One subsystem of ecoli_k12_genome (kshitijtandon/fisabio-gapseq-workshop), a genome-scale metabolic model of an organism or community that the file does not name: 3 reactions and 2 genes.

reaction | equation | compartment | EC | gene rule | PMID
2-dehydro-3-deoxy-D-galactonate-6-phosphate D-glyceraldehyde-3-phosphate-lyase (pyruvate-forming) | 2-Dehydro-3-deoxy-D-galactonate 6-phosphate <=> Pyruvate + Glyceraldehyde3-phosphate | cytosol | 4.1.2.55, 4.1.2.21 | NP_416364.1 or YP_026238.1 | -
2-dehydro-3-deoxy-D-gluconate-6-phosphate D-glyceraldehyde-3-phosphate-lyase | 2-Keto-3-deoxy-6-phosphogluconate <=> Pyruvate + Glyceraldehyde3-phosphate | cytosol | 4.1.2.55, 4.1.2.14 | NP_416364.1 | -
D-4-Hydroxy-2-oxoglutarate glyoxylate-lyase | (2R)-2-hydroxy-4-oxopentanedioate <=> Pyruvate + Glyoxalate | cytosol | 4.1.2.55, 4.1.2.14 | NP_416364.1 | -

Subsystem: D-glucosaminate degradation